mergedModel (LewisLabUCSD/celegans_reconciliation): Sulfur metabolism
Organism: Caenorhabditis elegans
8 reactions and 8 genes.

reaction | equation | compartment | EC | gene rule | PMID
3-Phospho-5-adenylyl sulfate 3-phosphohydrolase | H2O + 3-Phosphoadenylyl sulfate -> Phosphate + Adenosine 5-phosphosulfate | cytosol | - | bpnt-1 [WBGene00044063] or gpap-1 [WBGene00012390] | -
Sulfite:ferricytochrome-c oxidoreductase | H2O [cytosol] + 2 Ferricytochrome c [mitochondrion] + Sulfite [cytosol] -> 2 H+ [cytosol] + 2 Ferrocytochrome C [mitochondrion] + Sulfate [cytosol] | several | - | suox-1 [WBGene00010397] | -
Sulfide:quinone oxidoreductase | Ubiquinone + Hydrogen sulfide -> Ubiquinol + Sulfur | mitochondrion | - | sqrd-1 [WBGene00008538] | -
sulfur dioxygenase | H2O + O2 + Sulfur -> 2 H+ + Sulfite | mitochondrion | - | ethe-1 [WBGene00007886] | -
Thiosulfate:thiol sulfurtransferase | Sulfite + Oxidized glutathione + Hydrogen sulfide <-> 2 Reduced glutathione + Thiosulfate | mitochondrion | - | unknown gene | -
Thiosulfate oxidation (cytochrome c reducing) | 5 H2O + 8 Ferricytochrome c + Thiosulfate -> 10 H+ + 8 Ferrocytochrome C + 2 Sulfate | mitochondrion | - | cyc-2.1 [WBGene00017121] or cyc-2.2 [WBGene00013854] | -
Sulfite:oxygen oxidoreductase | H2O [cytosol] + O2 [mitochondrion] + Sulfite [cytosol] -> Sulfate [cytosol] + Hydrogen peroxide [mitochondrion] | several | - | suox-1 [WBGene00010397] | -
sulfide transport to and from mitochondrion | Hydrogen sulfide [mitochondrion] <-> Hydrogen sulfide [cytosol] | several | - | ND | -

Genes: bpnt-1, gpap-1, suox-1, sqrd-1, ethe-1, cyc-2.1, cyc-2.2, ND